One subsystem of Lactobacillus fermentum strain VRI-003 (Tjmoutinho/Lactobacillus), a genome-scale metabolic model of Limosilactobacillus fermentum: 4 reactions and 4 genes.
The model file names no subsystems; reactions are grouped by the subsystem or pathway that their identifiers have in BiGG, VMH, KEGG or MetaCyc, so a group may be only a fragment of its pathway.

1. ATP:D-glyceraldehyde 3-phosphotransferase, EC 2.7.1.28
   ATP + D-Glyceraldehyde <=> ADP + H+ + Glyceraldehyde3-phosphate  (cytosol)
   Genes: 1613_._132_._peg_._501

2. ATP:D-fructose 1-phosphotransferase, EC 2.7.1.3
   ATP + D-Fructose <=> ADP + H+ + D-fructose-1-phosphate  (cytosol)
   Genes: 1613_._132_._peg_._1839

3. ATP:D-fructose-1-phosphate 6-phosphotransferase, EC 2.7.1.56
   ATP + D-fructose-1-phosphate <=> ADP + H+ + D-fructose-1,6-bisphosphate  (cytosol)
   Genes: 1613_._132_._peg_._2010

4. L-Rhamnulose-1-phosphate lactaldehyde-lyase, EC 4.1.2.19
   L-Rhamnulose 1-phosphate <=> Glycerone-phosphate + L-Lactaldehyde  (cytosol)
   Genes: 1613_._132_._peg_._1952

Subsystem: Fructose and mannose metabolism